SalbSEED (Salb-GEM): Amino sugar and nucleotide sugar metabolism
Organism: Streptomyces albus J1074
15 reactions and 20 genes.
The model file names no subsystems; reactions are grouped by the subsystem or pathway that their identifiers have in BiGG, VMH, KEGG or MetaCyc, so a group may be only a fragment of its pathway.

reaction | equation | compartment | EC | gene rule | PMID
CDPglucose 4,6-hydro-lyase | CDP-glucose => H2O + CDP-4-dehydro-6-deoxy-D-glucose | cytosol_0 | 4.2.1.45 | XNR_2619 | -
N-Acetyl-D-glucosamine-6-phosphate amidohydrolase | H2O + N-Acetyl-D-glucosamine 6-phosphate <=> Acetate + D-Glucosamine phosphate | cytosol_0 | 3.5.1.25 | XNR_2407 | -
D glucosamine 6 phosphate aminohydrolase ketol isomerizing c | H2O + D-Glucosamine phosphate => NH3 + D-fructose-6-phosphate | cytosol_0 | 3.5.99.6 | XNR_1569 or XNR_2402 | -
D-Glucosamine 1-phosphate 1,6-phosphomutase | D-Glucosamine1-phosphate <=> D-Glucosamine phosphate | cytosol_0 | 5.4.2.10 | XNR_3762 | -
phosphoenolpyruvate N acetyl D mannosamine C 1 carboxyvinyltransferase phosphate hydrolysing 2 carboxy 2 oxoethyl forming c | H2O + Phosphoenolpyruvate + N-Acetyl-D-mannosamine => Phosphate + Neu5Ac | cytosol_0 | 2.5.1.56, 4.1.3.19 | XNR_3962 | -
ATP:N-acyl-D-mannosamine 6-phosphotransferase | ATP + N-Acetyl-D-mannosamine <=> ADP + H+ + N-Acetylmannosamine 6-phosphate | cytosol_0 | 2.7.1.60 | XNR_0776 | -
N-Acetyl-D-glucosamine 6-phosphate 2-epimerase | N-Acetyl-D-glucosamine 6-phosphate <=> N-Acetylmannosamine 6-phosphate | cytosol_0 | 5.1.3.9 | XNR_0303 | -
UDP glucose 4 6 hydro lyase UDP 4 dehydro 6 deoxy D glucose forming c | UDP-glucose <=> H2O + UDP-4-oxo-6-deoxy-D-glucose | cytosol_0 | 4.2.1.76 | XNR_5718 | -
UDP-N-acetylmuramate:NADP+ oxidoreductase | NADP + UDP-MurNAc <=> NADPH + H+ + UDP-N-acetylglucosamine enolpyruvate | cytosol_0 | 1.1.1.158, 1.3.1.98 | XNR_3700 | -
Phosphoenolpyruvate UDP N acetyl D glucosamine 1 carboxyvinyl transferase c | UDP-N-acetylglucosamine + Phosphoenolpyruvate <=> Phosphate + UDP-N-acetylglucosamine enolpyruvate | cytosol_0 | 2.5.1.7 | XNR_0786 or XNR_1843 | -
UTP beta L arabinose 1 phosphate uridylyltransferase c | UTP + beta-L-Arabinose 1-phosphate <=> PPi + UDP-L-arabinose | cytosol_0 | 2.7.7.64 | XNR_1250 | -
Acetyl-CoA:D-glucosamine-1-phosphate N-acetyltransferase | Acetyl-CoA + D-Glucosamine1-phosphate => CoA + H+ + N-Acetyl-D-glucosamine1-phosphate | cytosol_0 | 2.3.1.157 | (XNR_1926 or XNR_2060 or XNR_3076) and (XNR_3076 or XNR_2060 or XNR_1926) | -
UTP:N-acetyl-alpha-D-glucosamine-1-phosphate uridylyltransferase | UTP + N-Acetyl-D-glucosamine1-phosphate <=> PPi + UDP-N-acetylglucosamine | cytosol_0 | 2.7.7.23 | (XNR_2060 or XNR_3076 or XNR_1926) and (XNR_2060 or XNR_3076 or XNR_1926) | -
UDP-N-acetyl-D-glucosamine 4-epimerase | UDP-N-acetylglucosamine <=> UDP-N-acetyl-D-galactosamine | cytosol_0 | 5.1.3.2, 5.1.3.7 | XNR_3523 or XNR_2077 or XNR_1878 | -
ATP:D-galacturonate 1-phosphotransferase | ATP + D-Galacturonate <=> ADP + H+ + D-Galacturonate 1-phosphate | cytosol_0 | 2.7.1.44 | XNR_4899 | -